Cholesterol biosynthesis 2 in Homo sapiens
Subsystem of blankName (saracardoso/Metabolic_Models), a genome-scale metabolic model of Homo sapiens. It holds 4 reactions and 3 genes.

- 5alpha-cholesta-7,24-dien-3beta-ol + H+ + NADPH → lathosterol + NADP+ in the cytosol. MAR01533 (EC 1.3.1.72), encoded by DHCR24. PMID 7946524. Closed in the default model.
- H+ + lathosterol + NADH + O2 → 2 H2O + NAD+ + provitamin D3 in the cytosol. MAR01557 (EC 1.14.21.6), encoded by SC5D. PMID 11731337, 7946524.
- H+ + NADPH + provitamin D3 → cholesterol + NADP+ in the cytosol. MAR01565 (EC 1.3.1.21), encoded by DHCR7. PMID 15670717, 7946524, 9465114.
- H+ + lathosterol + NADPH + O2 → 2 H2O + NADP+ + provitamin D3 in the cytosol. MAR01558 (EC 1.14.21.6), encoded by SC5D. PMID 11731337, 7946524. Closed in the default model.